SRR9219946.asm1 (Gibbons-Lab/2021_microbiome_course_data): Carbohydrates and related molecules
Organism: an organism or community that the file does not name
17 reactions and 13 genes.
The model file names no subsystems; reactions are grouped by the subsystem or pathway that their identifiers have in BiGG, VMH, KEGG or MetaCyc, so a group may be only a fragment of its pathway.

1. Aldehyde dehydrogenase  propanal  NAD (ALDD3)
   H2O + NAD+ + Propanal -> 2 H+ + NADH + Propionate (n-C3:0)  (cytosol)
   Genes: k141_203_178

2. Aldehyde dehydrogenase  aminoacetaldehyde  NAD (ALDD31_1)
   Aminoacetaldehyde C2H5NO + H2O + NAD+ -> Glycine + 2 H+ + NADH  (cytosol)
   Genes: k141_203_178

3. Aldehyde dehydrogenase  pentanal  NAD (ALDD5), EC 1.2.1.19, 1.2.1.24, 1.2.1.3
   H2O + NAD+ + Pentanal -> 2 H+ + NADH + Pentanoate  (cytosol)
   Genes: k141_203_178

4. Aldehyde dehydrogenase  hexanal  NAD (ALDD6), EC 1.2.1.3, 1.2.1.36, 1.2.1.48, 1.2.1.5
   H2O + Hexanal + NAD+ -> 2 H+ + Hexanoate (n-C6:0) + NADH  (cytosol)
   Genes: k141_203_178

5. Beta glucosidase  cellobiose (BG_CELLB), EC 3.2.1.21, 3.2.1.74
   Cellobiose + H2O -> 2 D-Glucose  (extracellular space)
   Genes: k141_64_284 or k141_64_84

6. Beta glucosidase  methyl alpha D glucoside (BG_MADG), EC 3.2.1.21
   H2O + Alpha Methyl D glucoside -> D-Glucose + Methanol  (extracellular space)
   Genes: k141_64_284

7. Beta glucosidase (BG_MBDG), EC 3.2.1.21
   H2O + Beta Methylglucoside -> D-Glucose + Methanol  (extracellular space)
   Genes: k141_64_284

8. Galactarate dehydratase (GALCTD_1), EC 4.2.1.42
   D Galactarate -> 5 Dehydro 4 deoxy D glucarate + H2O  (cytosol)
   Genes: k141_134_113

9. 5 dehydro 4 deoxyglucarate aldolase (GLCRAL_1), EC 4.1.2.20
   5 Dehydro 4 deoxy D glucarate -> 2 Hydroxy 3 oxopropanoate + Pyruvate  (cytosol)

10. 2 hydroxy 3 oxopropionate reductase  NAD (HOXPRx), EC 1.1.1.60
   (R)-Glycerate + NAD+ <-> 2 Hydroxy 3 oxopropanoate + H+ + NADH  (cytosol)
   Genes: k141_134_110

11. Glucarate dehydratase (GLCRD_1), EC 4.2.1.40
   D-Glucarate -> 5 Dehydro 4 deoxy D glucarate + H2O  (cytosol)
   Genes: k141_64_211

12. Glyoxalate carboligase (GLXCBL), EC 4.1.1.47
   2 Glyoxylate + H+ -> 2 Hydroxy 3 oxopropanoate + CO2  (cytosol)
   Genes: k141_117_76

13. Inositol catabolic reactions  lumped (INSCR)
   2-Inosose + ATP -> ADP + Dihydroxyacetone phosphate + 2 H+ + Malonate semialdehyde  (cytosol)
   Genes: k141_111_109 and k141_134_124

14. Methyl cis aconitase (MCA)
   2-Methylcitrate <-> Methylisocitrate  (cytosol)
   Genes: k141_203_153

15. B phosphoglucomutase (PGMT_B), EC 5.4.2.6
   Beta D glucose 6 phosphate <-> Beta D Glucose 1 phosphate  (cytosol)
   Genes: k141_53_172

16. Salicin 6 phosphate glucohydrolase (S6PG), EC 3.2.1.86
   H2O + Salicin 6-phosphate -> 2 Hydroxymethyl phenol + D-Glucose 6-phosphate  (cytosol)
   Genes: k141_60_123 or k141_64_84 or (k141_60_123 and k141_64_84)

17. Tartrate decarboxylase (TARTDC), EC 4.1.1.73
   H+ + L-tartrate -> CO2 + (R)-Glycerate  (cytosol)
   Genes: k141_60_187

Genes: k141_203_178, k141_64_284, k141_64_84, k141_134_113, k141_64_211, k141_117_76, k141_134_110, k141_111_109, k141_134_124, k141_203_153, k141_53_172, k141_60_123, k141_60_187